Aflatoxin biosynthesis in Stanieria cyanosphaera (strain ATCC 29371 / PCC 7437)
Subsystem of Path2Models BMID000000142565, a genome-scale metabolic model of Stanieria cyanosphaera (strain ATCC 29371 / PCC 7437). It holds 1 reaction and 4 genes.
The model assigns no subsystems; reactions are grouped by the KEGG pathway of their KEGG reaction, so a group may be only a fragment of its pathway. Arrows are two-way because the pipeline did not curate directions.

- H(+) + malonyl-CoA(5-) + ADP + phosphate <=> acetyl-CoA(4-) + ATP + bicarbonate in the intracellular. Acetyl-CoA:carbon-dioxide ligase (ADP-forming) (EC 6.4.1.2), encoded by Sta7437_3348 or Sta7437_3745 or Sta7437_4150 or Sta7437_4328.

Genes: Sta7437_3348, Sta7437_3745, Sta7437_4150, Sta7437_4328